# Biosynthesis of amino acids - Brucella melitensis M5-90
KEGG pathway bmg01230
Organism: Brucella melitensis M5-90 (Prokaryotes > Bacteria > Alphaproteobacteria > Brucella)
The steps and any description are KEGG's general ones. This genome's genes are matched to them by orthology.
Class: Pathway map

This map presents a modular architecture of the biosynthesis pathways of twenty amino acids, which may be viewed as consisting of the core part and its extensions. The core part is the KEGG module for conversion of three-carbon compounds from glyceraldehyde-3P to pyruvate, together with the pathways around serine and glycine. This KEGG module is the most conserved one in the KEGG MODULE database and is found in almost all the completely sequenced genomes. The extensions are the pathways containing the reaction modules RM001, RM033, RM032, and RM002 for biosynthesis of branched-chain amino acids (left) and basic amino acids (bottom), and the pathways for biosynthesis of histidine and aromatic amino acids (top right). It is interesting to note that the so-called essential amino acids that cannot be synthesized in human and other organisms generally appear in these extensions. Furthermore, the bottom extension of basic amino acids appears to be most divergent containing multiple pathways for lysine biosynthesis and multiple gene sets for arginine biosynthesis.

Valine/isoleucine biosynthesis, pyruvate => valine / 2-oxobutanoate => isoleucine (module M00019, complete in this genome)
(1) Pyruvate => (S)-2-Acetolactate. (S)-2-Acetolactate + CO2 <=> 2 Pyruvate (R00226, EC 2.2.1.6). Catalysed by acetolactate synthase I/II/III large subunit: BM590_A1390, BM590_B0913; acetolactate synthase I/III small subunit: BM590_A1389.
(2) (S)-2-Acetolactate <=> 3-Hydroxy-3-methyl-2-oxobutanoic acid (R05071, EC 1.1.1.86). Catalysed by ketol-acid reductoisomerase: BM590_A1382.
(3) 3-Hydroxy-3-methyl-2-oxobutanoic acid => (R)-2,3-Dihydroxy-3-methylbutanoate. (R)-2,3-Dihydroxy-3-methylbutanoate + NADP+ <=> 3-Hydroxy-3-methyl-2-oxobutanoic acid + NADPH + H+ (R04440, EC 1.1.1.86). Catalysed by ketol-acid reductoisomerase: BM590_A1382.
Alternative to steps 2-3: (S)-2-Acetolactate => (R)-2,3-Dihydroxy-3-methylbutanoate. (R)-2,3-Dihydroxy-3-methylbutanoate + NADP+ <=> (S)-2-Acetolactate + NADPH + H+ (R04439, EC 1.1.1.86). Catalysed by ketol-acid reductoisomerase: BM590_A1382.
(4) (R)-2,3-Dihydroxy-3-methylbutanoate => 3-Methyl-2-oxobutanoic acid. (R)-2,3-Dihydroxy-3-methylbutanoate <=> 3-Methyl-2-oxobutanoic acid + H2O (R04441, EC 4.2.1.9). Catalysed by dihydroxy-acid dehydratase: BM590_A0097.
(5) 3-Methyl-2-oxobutanoic acid <=> L-Valine. L-Valine + 2-Oxoglutarate <=> 3-Methyl-2-oxobutanoic acid + L-Glutamate (R01214, EC 2.6.1.42). Catalysed by branched-chain amino acid aminotransferase: BM590_B0635.
(6) New starting compound: 2-Oxobutanoate => (S)-2-Aceto-2-hydroxybutanoate. Pyruvate + 2-Oxobutanoate <=> (S)-2-Aceto-2-hydroxybutanoate + CO2 (R08648, EC 2.2.1.6). Catalysed by acetolactate synthase I/II/III large subunit: BM590_A1390, BM590_B0913; acetolactate synthase I/III small subunit: BM590_A1389.
(7) (S)-2-Aceto-2-hydroxybutanoate <=> (R)-3-Hydroxy-3-methyl-2-oxopentanoate (R05069, EC 1.1.1.86). Catalysed by ketol-acid reductoisomerase: BM590_A1382.
(8) (R)-3-Hydroxy-3-methyl-2-oxopentanoate => (R)-2,3-Dihydroxy-3-methylpentanoate. (R)-2,3-Dihydroxy-3-methylpentanoate + NADP+ <=> (R)-3-Hydroxy-3-methyl-2-oxopentanoate + NADPH + H+ (R05068, EC 1.1.1.86). Catalysed by ketol-acid reductoisomerase: BM590_A1382.
(9) (R)-2,3-Dihydroxy-3-methylpentanoate => (S)-3-Methyl-2-oxopentanoic acid. (R)-2,3-Dihydroxy-3-methylpentanoate <=> (S)-3-Methyl-2-oxopentanoic acid + H2O (R05070, EC 4.2.1.9). Catalysed by dihydroxy-acid dehydratase: BM590_A0097.
(10) (S)-3-Methyl-2-oxopentanoic acid <=> L-Isoleucine. L-Isoleucine + 2-Oxoglutarate <=> (S)-3-Methyl-2-oxopentanoic acid + L-Glutamate (R02199, EC 2.6.1.42). Catalysed by branched-chain amino acid aminotransferase: BM590_B0635.

Lysine biosynthesis, succinyl-DAP pathway, aspartate => lysine (module M00016, complete in this genome)
(1) L-Aspartate => 4-Phospho-L-aspartate. ATP + L-Aspartate <=> ADP + 4-Phospho-L-aspartate (R00480, EC 2.7.2.4). Catalysed by aspartate kinase: BM590_A1858.
(2) 4-Phospho-L-aspartate => L-Aspartate 4-semialdehyde. L-Aspartate 4-semialdehyde + Orthophosphate + NADP+ <=> 4-Phospho-L-aspartate + NADPH + H+ (R02291, EC 1.2.1.11). Catalysed by aspartate-semialdehyde dehydrogenase: BM590_B0849.
(3) L-Aspartate 4-semialdehyde => (2S,4S)-4-Hydroxy-2,3,4,5-tetrahydrodipicolinate. L-Aspartate 4-semialdehyde + Pyruvate <=> (2S,4S)-4-Hydroxy-2,3,4,5-tetrahydrodipicolinate + H2O (R10147, EC 4.3.3.7). Catalysed by 4-hydroxy-tetrahydrodipicolinate synthase: BM590_A0664, BM590_B0375.
(4) (2S,4S)-4-Hydroxy-2,3,4,5-tetrahydrodipicolinate => 2,3,4,5-Tetrahydrodipicolinate. 2,3,4,5-Tetrahydrodipicolinate + NAD+ + H2O <=> (2S,4S)-4-Hydroxy-2,3,4,5-tetrahydrodipicolinate + NADH + H+ (R04198, EC 1.17.1.8). Catalysed by 4-hydroxy-tetrahydrodipicolinate reductase: dapB (BM590_B1025). Alternatively: 2,3,4,5-Tetrahydrodipicolinate + NADP+ + H2O <=> (2S,4S)-4-Hydroxy-2,3,4,5-tetrahydrodipicolinate + NADPH + H+ (R04199, EC 1.17.1.8). Catalysed by 4-hydroxy-tetrahydrodipicolinate reductase: dapB.
(5) 2,3,4,5-Tetrahydrodipicolinate => N-Succinyl-2-L-amino-6-oxoheptanedioate. Succinyl-CoA + 2,3,4,5-Tetrahydrodipicolinate + H2O <=> CoA + N-Succinyl-2-L-amino-6-oxoheptanedioate (R04365, EC 2.3.1.117). Catalysed by 2,3,4,5-tetrahydropyridine-2,6-dicarboxylate N-succinyltransferase: dapD (BM590_B1004).
(6) N-Succinyl-2-L-amino-6-oxoheptanedioate => N-Succinyl-LL-2,6-diaminoheptanedioate. N-Succinyl-LL-2,6-diaminoheptanedioate + 2-Oxoglutarate <=> N-Succinyl-2-L-amino-6-oxoheptanedioate + L-Glutamate (R04475, EC 2.6.1.17). Catalysed by acetylornithine/N-succinyldiaminopimelate aminotransferase: BM590_A0328.
(7) N-Succinyl-LL-2,6-diaminoheptanedioate => LL-2,6-Diaminoheptanedioate. N-Succinyl-LL-2,6-diaminoheptanedioate + H2O <=> Succinate + LL-2,6-Diaminoheptanedioate (R02734, EC 3.5.1.18). Catalysed by succinyl-diaminopimelate desuccinylase: dapE (BM590_B1006).
(8) LL-2,6-Diaminoheptanedioate <=> meso-2,6-Diaminoheptanedioate (R02735, EC 5.1.1.7). Catalysed by diaminopimelate epimerase: BM590_A1917.
(9) meso-2,6-Diaminoheptanedioate => L-Lysine. meso-2,6-Diaminoheptanedioate <=> L-Lysine + CO2 (R00451, EC 4.1.1.20). Catalysed by diaminopimelate decarboxylase: BM590_A1970.

Histidine biosynthesis, PRPP => histidine (module M00026, complete in this genome)
(1) 5-Phospho-alpha-D-ribose 1-diphosphate => 1-(5-Phospho-D-ribosyl)-ATP. 1-(5-Phospho-D-ribosyl)-ATP + Diphosphate <=> ATP + 5-Phospho-alpha-D-ribose 1-diphosphate (R01071, EC 2.4.2.17). Catalysed by ATP phosphoribosyltransferase: hisG (BM590_B0185); ATP phosphoribosyltransferase regulatory subunit: hisZ (BM590_B0184).
(2) 1-(5-Phospho-D-ribosyl)-ATP => Phosphoribosyl-AMP. 1-(5-Phospho-D-ribosyl)-ATP + H2O <=> Phosphoribosyl-AMP + Diphosphate (R04035, EC 3.6.1.31). Catalysed by phosphoribosyl-ATP pyrophosphohydrolase: BM590_A2071.
(3) Phosphoribosyl-AMP => 5-(5-Phospho-D-ribosylaminoformimino)-1-(5-phosphoribosyl)-imidazole-4-carboxamide. Phosphoribosyl-AMP + H2O <=> 5-(5-Phospho-D-ribosylaminoformimino)-1-(5-phosphoribosyl)-imidazole-4-carboxamide (R04037, EC 3.5.4.19). Catalysed by phosphoribosyl-AMP cyclohydrolase: BM590_A1074.
(4) 5-(5-Phospho-D-ribosylaminoformimino)-1-(5-phosphoribosyl)-imidazole-4-carboxamide <=> N-(5'-Phospho-D-1'-ribulosylformimino)-5-amino-1-(5''-phospho-D-ribosyl)-4-imidazolecarboxamide (R04640, EC 5.3.1.16). Catalysed by phosphoribosylformimino-5-aminoimidazole carboxamide ribotide isomerase: BM590_A2069.
(5) N-(5'-Phospho-D-1'-ribulosylformimino)-5-amino-1-(5''-phospho-D-ribosyl)-4-imidazolecarboxamide => D-erythro-1-(Imidazol-4-yl)glycerol 3-phosphate. N-(5'-Phospho-D-1'-ribulosylformimino)-5-amino-1-(5''-phospho-D-ribosyl)-4-imidazolecarboxamide + L-Glutamine <=> D-erythro-1-(Imidazol-4-yl)glycerol 3-phosphate + 1-(5'-Phosphoribosyl)-5-amino-4-imidazolecarboxamide + L-Glutamate (R04558, EC 4.3.2.10). Catalysed by imidazole glycerol-phosphate synthase subunit HisF: BM590_A2070; imidazole glycerol-phosphate synthase subunit HisH: BM590_A2068.
(6) D-erythro-1-(Imidazol-4-yl)glycerol 3-phosphate => 3-(Imidazol-4-yl)-2-oxopropyl phosphate. D-erythro-1-(Imidazol-4-yl)glycerol 3-phosphate <=> 3-(Imidazol-4-yl)-2-oxopropyl phosphate + H2O (R03457, EC 4.2.1.19). Catalysed by imidazoleglycerol-phosphate dehydratase: BM590_A2066.
(7) 3-(Imidazol-4-yl)-2-oxopropyl phosphate => L-Histidinol phosphate. L-Histidinol phosphate + 2-Oxoglutarate <=> 3-(Imidazol-4-yl)-2-oxopropyl phosphate + L-Glutamate (R03243, EC 2.6.1.9). Catalysed by histidinol-phosphate aminotransferase: BM590_A0653, BM590_A1974.
(8) L-Histidinol phosphate => L-Histidinol. L-Histidinol phosphate + H2O <=> L-Histidinol + Orthophosphate (R03013, EC 3.1.3.15). Catalysed by histidinol-phosphatase: BM590_B0048.
(9) L-Histidinol => L-Histidinal. L-Histidinol + NAD+ <=> L-Histidinal + NADH + H+ (R03012, EC 1.1.1.23). Catalysed by histidinol dehydrogenase: BM590_A0283.
(10) L-Histidinal => L-Histidine. L-Histidinal + H2O + NAD+ <=> L-Histidine + NADH + H+ (R01163, EC 1.1.1.23). Catalysed by histidinol dehydrogenase: BM590_A0283.

Shikimate pathway, phosphoenolpyruvate + erythrose-4P => chorismate (module M00022, complete in this genome)
(1) Phosphoenolpyruvate + D-Erythrose 4-phosphate => 2-Dehydro-3-deoxy-D-arabino-heptonate 7-phosphate. Phosphoenolpyruvate + D-Erythrose 4-phosphate + H2O <=> 2-Dehydro-3-deoxy-D-arabino-heptonate 7-phosphate + Orthophosphate (R01826, EC 2.5.1.54). Catalysed by 3-deoxy-7-phosphoheptulonate synthase: BM590_A1014.
(2) 2-Dehydro-3-deoxy-D-arabino-heptonate 7-phosphate => 3-Dehydroquinate. 2-Dehydro-3-deoxy-D-arabino-heptonate 7-phosphate <=> 3-Dehydroquinate + Orthophosphate (R03083, EC 4.2.3.4). Catalysed by 3-dehydroquinate synthase: BM590_A2012.
(3) 3-Dehydroquinate => 3-Dehydroshikimate. 3-Dehydroquinate <=> 3-Dehydroshikimate + H2O (R03084, EC 4.2.1.10). Catalysed by 3-dehydroquinate dehydratase II: BM590_A0916.
(4) 3-Dehydroshikimate => Shikimate. Shikimate + NADP+ <=> 3-Dehydroshikimate + NADPH + H+ (R02413, EC 1.1.1.25). Catalysed by shikimate dehydrogenase: BM590_A2053.
(5) Shikimate => Shikimate 3-phosphate. ATP + Shikimate <=> ADP + Shikimate 3-phosphate (R02412, EC 2.7.1.71). Catalysed by shikimate kinase: BM590_A2013.
(6) Shikimate 3-phosphate => 5-O-(1-Carboxyvinyl)-3-phosphoshikimate. Phosphoenolpyruvate + Shikimate 3-phosphate <=> Orthophosphate + 5-O-(1-Carboxyvinyl)-3-phosphoshikimate (R03460, EC 2.5.1.19). Catalysed by 3-phosphoshikimate 1-carboxyvinyltransferase: BM590_A0026.
(7) 5-O-(1-Carboxyvinyl)-3-phosphoshikimate => Chorismate. 5-O-(1-Carboxyvinyl)-3-phosphoshikimate <=> Chorismate + Orthophosphate (R01714, EC 4.2.3.5). Catalysed by chorismate synthase: BM590_A0448.

Tryptophan biosynthesis, chorismate => tryptophan (module M00023, complete in this genome)
(1) Chorismate => Anthranilate. Chorismate + Ammonia <=> Anthranilate + Pyruvate + H2O (R00985, EC 4.1.3.27). Catalysed by anthranilate synthase: BM590_A1564. Alternatively: Chorismate + L-Glutamine <=> Anthranilate + Pyruvate + L-Glutamate (R00986, EC 4.1.3.27). Catalysed by anthranilate synthase: BM590_A1564.
(2) Anthranilate => N-(5-Phospho-D-ribosyl)anthranilate. N-(5-Phospho-D-ribosyl)anthranilate + Diphosphate <=> Anthranilate + 5-Phospho-alpha-D-ribose 1-diphosphate (R01073, EC 2.4.2.18). Catalysed by anthranilate phosphoribosyltransferase: BM590_A1139.
(3) N-(5-Phospho-D-ribosyl)anthranilate <=> 1-(2-Carboxyphenylamino)-1-deoxy-D-ribulose 5-phosphate (R03509, EC 5.3.1.24). Catalysed by phosphoribosylanthranilate isomerase: BM590_A2095.
(4) 1-(2-Carboxyphenylamino)-1-deoxy-D-ribulose 5-phosphate => Indoleglycerol phosphate. 1-(2-Carboxyphenylamino)-1-deoxy-D-ribulose 5-phosphate <=> Indoleglycerol phosphate + CO2 + H2O (R03508, EC 4.1.1.48). Catalysed by indole-3-glycerol phosphate synthase: BM590_A1140.
(5) Indoleglycerol phosphate => L-Tryptophan. L-Serine + Indoleglycerol phosphate <=> L-Tryptophan + D-Glyceraldehyde 3-phosphate + H2O (R02722, EC 4.2.1.20). Catalysed by tryptophan synthase alpha chain: BM590_A2092; tryptophan synthase beta chain: BM590_A2094.

Glycolysis, core module involving three-carbon compounds (module M00002, complete in this genome)
(1) Glycerone phosphate <=> D-Glyceraldehyde 3-phosphate. D-Glyceraldehyde 3-phosphate <=> Glycerone phosphate (R01015, EC 5.3.1.1). Catalysed by triosephosphate isomerase (TIM): BM590_A1137.
(2) D-Glyceraldehyde 3-phosphate <=> 3-Phospho-D-glyceroyl phosphate. D-Glyceraldehyde 3-phosphate + Orthophosphate + NAD+ <=> 3-Phospho-D-glyceroyl phosphate + NADH + H+ (R01061, EC 1.2.1.12). Catalysed by glyceraldehyde 3-phosphate dehydrogenase (phosphorylating): BM590_A1722.
(3) 3-Phospho-D-glyceroyl phosphate <=> 3-Phospho-D-glycerate. ATP + 3-Phospho-D-glycerate <=> ADP + 3-Phospho-D-glyceroyl phosphate (R01512, EC 2.7.2.3). Catalysed by phosphoglycerate kinase: BM590_A1723.
(4) 3-Phospho-D-glycerate <=> 2-Phospho-D-glycerate. 2-Phospho-D-glycerate <=> 3-Phospho-D-glycerate (R01518, EC 5.4.2.11). Catalysed by 2,3-bisphosphoglycerate-dependent phosphoglycerate mutase: BM590_B1026.
(5) 2-Phospho-D-glycerate <=> Phosphoenolpyruvate. 2-Phospho-D-glycerate <=> Phosphoenolpyruvate + H2O (R00658, EC 4.2.1.11). Catalysed by enolase 1/2/3: BM590_A1131.
(6) Phosphoenolpyruvate => Pyruvate. ATP + Pyruvate <=> ADP + Phosphoenolpyruvate (R00200, EC 2.7.1.40). Catalysed by pyruvate kinase: BM590_A1744.

Threonine biosynthesis, aspartate => homoserine => threonine (module M00018, complete in this genome)
(1) L-Aspartate => 4-Phospho-L-aspartate. Reaction R00480 (BM590_A1858), as in step 1 of module M00016.
(2) 4-Phospho-L-aspartate => L-Aspartate 4-semialdehyde. Reaction R02291 (BM590_B0849), as in step 2 of module M00016.
(3) L-Aspartate 4-semialdehyde => L-Homoserine. L-Homoserine + NAD+ <=> L-Aspartate 4-semialdehyde + NADH + H+ (R01773, EC 1.1.1.3). Catalysed by homoserine dehydrogenase: BM590_A1277. Alternatively: L-Homoserine + NADP+ <=> L-Aspartate 4-semialdehyde + NADPH + H+ (R01775, EC 1.1.1.3). Catalysed by homoserine dehydrogenase: BM590_A1277.
(4) L-Homoserine => O-Phospho-L-homoserine. ATP + L-Homoserine <=> ADP + O-Phospho-L-homoserine (R01771, EC 2.7.1.39). Catalysed by homoserine kinase type II: BM590_A0494.
(5) O-Phospho-L-homoserine => L-Threonine. O-Phospho-L-homoserine + H2O <=> L-Threonine + Orthophosphate (R01466, EC 4.2.3.1). Catalysed by threonine synthase: BM590_A0502.

Ornithine biosynthesis, glutamate => ornithine (module M00028, complete in this genome)
(1) L-Glutamate => N-Acetyl-L-glutamate. Acetyl-CoA + L-Glutamate <=> CoA + N-Acetyl-L-glutamate (R00259, EC 2.3.1.1). Catalysed by glutamate N-acetyltransferase / amino-acid N-acetyltransferase: BM590_A1926.
(2) N-Acetyl-L-glutamate => N-Acetyl-L-glutamate 5-phosphate. ATP + N-Acetyl-L-glutamate <=> ADP + N-Acetyl-L-glutamate 5-phosphate (R02649, EC 2.7.2.8). Catalysed by acetylglutamate kinase: BM590_B1001.
(3) N-Acetyl-L-glutamate 5-phosphate => N-Acetyl-L-glutamate 5-semialdehyde. N-Acetyl-L-glutamate 5-semialdehyde + Orthophosphate + NADP+ <=> N-Acetyl-L-glutamate 5-phosphate + NADPH + H+ (R03443, EC 1.2.1.38). Catalysed by N-acetyl-gamma-glutamyl-phosphate reductase: BM590_A0797.
(4) N-Acetyl-L-glutamate 5-semialdehyde => N-Acetylornithine. N-Acetylornithine + 2-Oxoglutarate <=> N-Acetyl-L-glutamate 5-semialdehyde + L-Glutamate (R02283, EC 2.6.1.11). Catalysed by acetylornithine/N-succinyldiaminopimelate aminotransferase: BM590_A0328.
(5) N-Acetylornithine => L-Ornithine. N-Acetylornithine + L-Glutamate <=> L-Ornithine + N-Acetyl-L-glutamate (R02282, EC 2.3.1.35). Catalysed by glutamate N-acetyltransferase / amino-acid N-acetyltransferase: BM590_A1926.

Pentose phosphate pathway, non-oxidative phase, fructose-6P => ribose-5P (module M00007, complete in this genome)
(1) D-Fructose 6-phosphate + D-Glyceraldehyde 3-phosphate <=> D-Erythrose 4-phosphate + D-Xylulose 5-phosphate (R01067, EC 2.2.1.1). Catalysed by transketolase: BM590_A1721.
(2) D-Erythrose 4-phosphate + D-Fructose 6-phosphate <=> Sedoheptulose 7-phosphate + D-Glyceraldehyde 3-phosphate. Sedoheptulose 7-phosphate + D-Glyceraldehyde 3-phosphate <=> D-Erythrose 4-phosphate + D-Fructose 6-phosphate (R08575, EC 2.2.1.2). Catalysed by transaldolase: BM590_A1797.
(3) Sedoheptulose 7-phosphate + D-Glyceraldehyde 3-phosphate <=> D-Ribose 5-phosphate + D-Xylulose 5-phosphate (R01641, EC 2.2.1.1). Catalysed by transketolase: BM590_A1721.
(4) D-Xylulose 5-phosphate <=> D-Ribulose 5-phosphate. D-Ribulose 5-phosphate <=> D-Xylulose 5-phosphate (R01529, EC 5.1.3.1). Catalysed by ribulose-phosphate 3-epimerase: BM590_A0857.
(5) D-Ribulose 5-phosphate <=> D-Ribose 5-phosphate. D-Ribose 5-phosphate <=> D-Ribulose 5-phosphate (R01056, EC 5.3.1.6). Catalysed by ribose 5-phosphate isomerase A: BM590_A1011.

Serine biosynthesis, glycerate-3P => serine (module M00020, complete in this genome)
(1) 3-Phospho-D-glycerate <=> 3-Phosphonooxypyruvate. 3-Phospho-D-glycerate + NAD+ <=> 3-Phosphonooxypyruvate + NADH + H+ (R01513, EC 1.1.1.95). Catalysed by D-3-phosphoglycerate dehydrogenase / 2-oxoglutarate reductase: BM590_A1677, BM590_B0430.
(2) 3-Phosphonooxypyruvate <=> O-Phospho-L-serine. O-Phospho-L-serine + 2-Oxoglutarate <=> 3-Phosphonooxypyruvate + L-Glutamate (R04173, EC 2.6.1.52). Catalysed by phosphoserine aminotransferase: BM590_A1679.
(3) O-Phospho-L-serine => L-Serine. O-Phospho-L-serine + H2O <=> L-Serine + Orthophosphate (R00582, EC 3.1.3.3). Catalysed by phosphoserine phosphatase: BM590_A1392.

Citrate cycle, first carbon oxidation, oxaloacetate => 2-oxoglutarate (module M00010, complete in this genome)
(1) Oxaloacetate + Acetyl-CoA => Citrate. Citrate + CoA <=> Acetyl-CoA + H2O + Oxaloacetate (R00351, EC 2.3.3.1). Catalysed by citrate synthase: BM590_A1148.
(2) Citrate => Isocitrate. Citrate <=> cis-Aconitate + H2O (R01325, EC 4.2.1.3). Catalysed by aconitate hydratase A / 2-methylisocitrate dehydratase: BM590_A0091. Then: Isocitrate <=> cis-Aconitate + H2O (R01900, EC 4.2.1.3). Catalysed by aconitate hydratase A / 2-methylisocitrate dehydratase: BM590_A0091. Alternatively: Citrate <=> Isocitrate (R01324, EC 4.2.1.3). Catalysed by aconitate hydratase A / 2-methylisocitrate dehydratase: BM590_A0091.
(3) Isocitrate => 2-Oxoglutarate. Isocitrate + NADP+ <=> Oxalosuccinate + NADPH + H+ (R01899, EC 1.1.1.42). Catalysed by isocitrate dehydrogenase: BM590_A1197. Then: Oxalosuccinate <=> 2-Oxoglutarate + CO2 (R00268, EC 1.1.1.42). Catalysed by isocitrate dehydrogenase: BM590_A1197. Alternatively: Isocitrate + NADP+ <=> 2-Oxoglutarate + CO2 + NADPH + H+ (R00267, EC 1.1.1.42). Catalysed by isocitrate dehydrogenase: BM590_A1197.

Proline biosynthesis, glutamate => proline (module M00015, complete in this genome)
(1) L-Glutamate => L-Glutamyl 5-phosphate. ATP + L-Glutamate <=> ADP + L-Glutamyl 5-phosphate (R00239, EC 2.7.2.11). Catalysed by glutamate 5-kinase: BM590_A1834.
(2) L-Glutamyl 5-phosphate => L-Glutamate 5-semialdehyde. L-Glutamate 5-semialdehyde + Orthophosphate + NADP+ <=> L-Glutamyl 5-phosphate + NADPH + H+ (R03313, EC 1.2.1.41). Catalysed by glutamate-5-semialdehyde dehydrogenase: BM590_A1833.
(3) L-Glutamate 5-semialdehyde => (S)-1-Pyrroline-5-carboxylate. L-Glutamate 5-semialdehyde <=> (S)-1-Pyrroline-5-carboxylate + H2O (R03314). Non-enzymatic.
(4) (S)-1-Pyrroline-5-carboxylate => L-Proline. L-Proline + NADP+ <=> (S)-1-Pyrroline-5-carboxylate + NADPH + H+ (R01251, EC 1.5.1.2). Catalysed by pyrroline-5-carboxylate reductase: proC (BM590_B0745).

Arginine biosynthesis, ornithine => arginine (module M00844, complete in this genome)
(1) Carbamoyl phosphate + L-Ornithine => L-Citrulline. Carbamoyl phosphate + L-Ornithine <=> Orthophosphate + L-Citrulline (R01398, EC 2.1.3.3). Catalysed by ornithine carbamoyltransferase: BM590_A0329.
(2) L-Citrulline + L-Aspartate => N-(L-Arginino)succinate. ATP + L-Citrulline + L-Aspartate <=> AMP + Diphosphate + N-(L-Arginino)succinate (R01954, EC 6.3.4.5). Catalysed by argininosuccinate synthase: BM590_A0074.
(3) N-(L-Arginino)succinate => L-Arginine + Fumarate. N-(L-Arginino)succinate <=> Fumarate + L-Arginine (R01086, EC 4.3.2.1). Catalysed by argininosuccinate lyase: BM590_A1968.

Cysteine biosynthesis, serine => cysteine (module M00021, complete in this genome)
(1) L-Serine => O-Acetyl-L-serine. L-Serine + Acetyl-CoA <=> O-Acetyl-L-serine + CoA (R00586, EC 2.3.1.30). Catalysed by serine O-acetyltransferase: BM590_A1264.
(2) O-Acetyl-L-serine + Hydrogen sulfide => L-Cysteine. O-Acetyl-L-serine + Hydrogen sulfide <=> L-Cysteine + Acetate (R00897, EC 2.5.1.47). Catalysed by cysteine synthase: BM590_A1051, BM590_A1953.

Methionine biosynthesis, aspartate => homoserine => methionine (module M00017, partly present)
(1) L-Aspartate => 4-Phospho-L-aspartate. Reaction R00480 (BM590_A1858), as in step 1 of module M00016.
(2) 4-Phospho-L-aspartate => L-Aspartate 4-semialdehyde. Reaction R02291 (BM590_B0849), as in step 2 of module M00016.
(3) L-Aspartate 4-semialdehyde => L-Homoserine. Reaction R01773 (BM590_A1277), as in step 3 of module M00018. Alternatively: Reaction R01775 (BM590_A1277), as in step 3 of module M00018.
(4) L-Homoserine => O-Succinyl-L-homoserine. Succinyl-CoA + L-Homoserine <=> CoA + O-Succinyl-L-homoserine (R01777, EC 2.3.1.46). Catalysed by homoserine O-succinyltransferase/O-acetyltransferase: metA (BM590_B0462).
(5) O-Succinyl-L-homoserine => L-Cystathionine. Reaction R03260. No gene is listed for this step.
(6) From the product of step 3: L-Homoserine => O-Phospho-L-homoserine. Reaction R01771 (BM590_A0494), as in step 4 of module M00018.
(7) O-Phospho-L-homoserine => L-Cystathionine. Reaction R13363. No gene is listed for this step.
(8) L-Cystathionine => L-Homocysteine. L-Cystathionine + H2O <=> L-Homocysteine + Ammonia + Pyruvate (R01286, EC 4.4.1.13). Catalysed by cysteine-S-conjugate beta-lyase: BM590_A0751.
(9) L-Homocysteine => L-Methionine. 5-Methyltetrahydrofolate + L-Homocysteine <=> Tetrahydrofolate + L-Methionine (R00946, EC 2.1.1.13). Catalysed by 5-methyltetrahydrofolate--homocysteine methyltransferase: BM590_A0198.

Phenylalanine biosynthesis, chorismate => phenylpyruvate => phenylalanine (module M00024, partly present)
(1) Chorismate <=> Prephenate (R01715, EC 5.4.99.5). Catalysed by chorismate mutase: BM590_A1816.
(2) Prephenate => Phenylpyruvate. Prephenate <=> Phenylpyruvate + H2O + CO2 (R01373, EC 4.2.1.51). Catalysed by prephenate dehydratase: BM590_A0037.
(3) Phenylpyruvate => L-Phenylalanine. L-Phenylalanine + 2-Oxoglutarate <=> Phenylpyruvate + L-Glutamate (R00694, EC 2.6.1.1, 2.6.1.9). Catalysed by aspartate aminotransferase: BM590_A1493; histidinol-phosphate aminotransferase: BM590_A0653, BM590_A1974.

Isoleucine biosynthesis, pyruvate => 2-oxobutanoate (module M00535, partly present)
(1) Pyruvate => (R)-2-Methylmalate. Reaction R07399. No gene is listed for this step.
(2) (R)-2-Methylmalate => 2-Methylmaleate. (R)-2-Methylmalate <=> 2-Methylmaleate + H2O (R03896, EC 4.2.1.35). Catalysed by 3-isopropylmalate/(R)-2-methylmalate dehydratase large subunit: BM590_A1891; 3-isopropylmalate/(R)-2-methylmalate dehydratase small subunit: leuD (BM590_B0845).
(3) 2-Methylmaleate => D-erythro-3-Methylmalate. 2-Methylmaleate + H2O <=> D-erythro-3-Methylmalate (R03898, EC 4.2.1.35). Catalysed by 3-isopropylmalate/(R)-2-methylmalate dehydratase large subunit: BM590_A1891; 3-isopropylmalate/(R)-2-methylmalate dehydratase small subunit: leuD.
(4) D-erythro-3-Methylmalate => 2-Oxobutanoate. 2-Oxobutanoate + CO2 + NADH + H+ <=> D-erythro-3-Methylmalate + NAD+ (R00994, EC 1.1.1.85). Catalysed by 3-isopropylmalate dehydrogenase: leuB (BM590_B0853).

Further reactions
L-Threonine => 2-Oxobutanoate. L-Threonine <=> 2-Oxobutanoate + Ammonia (R00996, EC 4.3.1.19). Catalysed by threonine dehydratase: BM590_A1049.
L-Methionine => S-Adenosyl-L-methionine. Orthophosphate + Diphosphate + S-Adenosyl-L-methionine <=> ATP + L-Methionine + H2O (R00177, EC 2.5.1.6). Catalysed by S-adenosylmethionine synthetase: BM590_A2147.
S-Adenosyl-L-homocysteine => S-Ribosyl-L-homocysteine. S-Adenosyl-L-homocysteine + H2O <=> S-Ribosyl-L-homocysteine + Adenine (R00194, EC 3.2.2.9). Catalysed by adenosylhomocysteine nucleosidase: BM590_B0349.
L-Arginine => L-Ornithine + Urea. L-Arginine + H2O <=> L-Ornithine + Urea (R00551, EC 3.5.3.1). Catalysed by arginase: BM590_B0863.
D-Fructose 1,6-bisphosphate <=> D-Glyceraldehyde 3-phosphate. D-Fructose 1,6-bisphosphate <=> Glycerone phosphate + D-Glyceraldehyde 3-phosphate (R01068, EC 4.1.2.13). Catalysed by fructose-bisphosphate aldolase, class II: BM590_B0835.
Prephenate => 3-(4-Hydroxyphenyl)pyruvate. Prephenate + NAD+ <=> 3-(4-Hydroxyphenyl)pyruvate + CO2 + NADH + H+ (R01728, EC 1.3.1.12). Catalysed by cyclohexadieny/prephenate dehydrogenase: BM590_A1975.
3-(4-Hydroxyphenyl)pyruvate => L-Tyrosine. L-Tyrosine + 2-Oxoglutarate <=> 3-(4-Hydroxyphenyl)pyruvate + L-Glutamate (R00734, EC 2.6.1.1, 2.6.1.9). Catalysed by aspartate aminotransferase: BM590_A1493; histidinol-phosphate aminotransferase: BM590_A0653, BM590_A1974.
L-Arogenate => L-Tyrosine. L-Arogenate + NAD+ <=> L-Tyrosine + CO2 + NADH + H+ (R00732, EC 1.3.1.43). Catalysed by cyclohexadieny/prephenate dehydrogenase: BM590_A1975.
L-Arogenate => L-Phenylalanine. L-Arogenate <=> L-Phenylalanine + H2O + CO2 (R00691, EC 4.2.1.51). Catalysed by prephenate dehydratase: BM590_A0037.
D-Ribose 5-phosphate => 5-Phospho-alpha-D-ribose 1-diphosphate. ATP + D-Ribose 5-phosphate <=> AMP + 5-Phospho-alpha-D-ribose 1-diphosphate (R01049, EC 2.7.6.1). Catalysed by ribose-phosphate pyrophosphokinase: BM590_A1528.
Pyruvate => Oxaloacetate. ATP + Pyruvate + HCO3- <=> ADP + Orthophosphate + Oxaloacetate (R00344, EC 6.4.1.1). Catalysed by pyruvate carboxylase: BM590_A1774.
3-Methyl-2-oxobutanoic acid => alpha-Isopropylmalate. alpha-Isopropylmalate + CoA <=> Acetyl-CoA + 3-Methyl-2-oxobutanoic acid + H2O (R01213, EC 2.3.3.13). Catalysed by 2-isopropylmalate synthase: BM590_A0693, BM590_A1560.
alpha-Isopropylmalate => (2R,3S)-3-Isopropylmalate. (2R,3S)-3-Isopropylmalate <=> alpha-Isopropylmalate (R10170, EC 4.2.1.33). Catalysed by 3-isopropylmalate/(R)-2-methylmalate dehydratase large subunit: BM590_A1891; 3-isopropylmalate/(R)-2-methylmalate dehydratase small subunit: leuD.
(2R,3S)-3-Isopropylmalate => 4-Methyl-2-oxopentanoate. (2R,3S)-3-Isopropylmalate + NAD+ <=> 4-Methyl-2-oxopentanoate + CO2 + NADH + H+ (R10052, EC 1.1.1.85). Catalysed by 3-isopropylmalate dehydrogenase: leuB.
L-Aspartate <=> Oxaloacetate. L-Aspartate + 2-Oxoglutarate <=> Oxaloacetate + L-Glutamate (R00355, EC 2.6.1.1). Catalysed by aspartate aminotransferase: BM590_A1493.
L-Glutamate => L-Glutamine. ATP + L-Glutamate + Ammonia <=> ADP + Orthophosphate + L-Glutamine (R00253, EC 6.3.1.2). Catalysed by glutamine synthetase: BM590_A1005, BM590_B0698, BM590_B0731.
L-Glutamine => L-Glutamate. 2 L-Glutamate + NADP+ <=> L-Glutamine + 2-Oxoglutarate + NADPH + H+ (R00114, EC 1.4.1.13). Catalysed by glutamate synthase (NADPH) large chain: BM590_B0054; glutamate synthase (NADPH) small chain: gltD (BM590_B0055).
L-Threonine <=> Glycine. L-Threonine <=> Glycine + Acetaldehyde (R00751, EC 4.1.2.48). Catalysed by threonine aldolase: BM590_B0053.
Glycine <=> L-Serine. 5,10-Methylenetetrahydrofolate + Glycine + H2O <=> Tetrahydrofolate + L-Serine (R00945, EC 2.1.2.1). Catalysed by glycine hydroxymethyltransferase: BM590_A0774.
L-Serine => Pyruvate. L-Serine <=> Pyruvate + Ammonia (R00220, EC 4.3.1.17, 4.3.1.19). Catalysed by L-serine dehydratase: BM590_A1174; threonine dehydratase: BM590_A1049.
L-Ornithine => L-Proline. L-Ornithine <=> L-Proline + Ammonia (R00671, EC 4.3.1.12). Catalysed by ornithine cyclodeaminase: BM590_B0862.
(S)-1-Pyrroline-5-carboxylate => L-Proline. L-Proline + NAD+ <=> (S)-1-Pyrroline-5-carboxylate + NADH + H+ (R01248, EC 1.5.1.2). Catalysed by pyrroline-5-carboxylate reductase: proC.
O-Phospho-L-serine => L-Cysteine. O-Phospho-L-serine + Hydrogen sulfide <=> L-Cysteine + Orthophosphate (R07274, EC 2.5.1.47). Catalysed by cysteine synthase: BM590_A1051, BM590_A1953.
L-Histidinol => L-Histidine. L-Histidinol + 2 NAD+ + H2O <=> L-Histidine + 2 NADH + 2 H+ (R01158, EC 1.1.1.23). Catalysed by histidinol dehydrogenase: BM590_A0283.
L-Leucine <=> 4-Methyl-2-oxopentanoate. L-Leucine + 2-Oxoglutarate <=> 4-Methyl-2-oxopentanoate + L-Glutamate (R01090, EC 2.6.1.42). Catalysed by branched-chain amino acid aminotransferase: BM590_B0635.

Modules complete in this genome
Valine/isoleucine biosynthesis, pyruvate => valine / 2-oxobutanoate => isoleucine (M00019)
Serine biosynthesis, glycerate-3P => serine (M00020)
Cysteine biosynthesis, serine => cysteine (M00021)
Shikimate pathway, phosphoenolpyruvate + erythrose-4P => chorismate (M00022)
Tryptophan biosynthesis, chorismate => tryptophan (M00023)
Histidine biosynthesis, PRPP => histidine (M00026)
Ornithine biosynthesis, glutamate => ornithine (M00028)
Citrate cycle, first carbon oxidation, oxaloacetate => 2-oxoglutarate (M00010)
Glycolysis, core module involving three-carbon compounds (M00002)
PRPP biosynthesis, ribose-5P => PRPP (M00005)
Pentose phosphate pathway, non-oxidative phase, fructose-6P => ribose-5P (M00007)
Proline biosynthesis, glutamate => proline (M00015)
Lysine biosynthesis, succinyl-DAP pathway, aspartate => lysine (M00016)
Threonine biosynthesis, aspartate => homoserine => threonine (M00018)
Isoleucine biosynthesis, threonine => 2-oxobutanoate => isoleucine (M00570)
Leucine biosynthesis, 2-oxoisovalerate => 2-oxoisocaproate (M00432)
Arginine biosynthesis, ornithine => arginine (M00844)
